1338 (emmaatlls/git_repository_emma): Metabolite Repair
Organism: an organism or community that the file does not name
6 reactions and 1 gene.
The model file names no subsystems; reactions are grouped by the subsystem or pathway that their identifiers have in BiGG, VMH, KEGG or MetaCyc, so a group may be only a fragment of its pathway.

1. NADH hydratase (NADHHR)
   H2O + NADH => (R)-NADHX  (cytosol)
   Genes: none (spontaneous)

2. NADHX epimerase (NADHXE)
   Adenosine 5'-(3-{5-[(2S)-5-carbamoyl-2-hydroxy-3,4-dihydropyridin-1-yl]-5-deoxy-?-D-ribofuranosyl} dihydrogen diphosphate) <=> (R)-NADHX  (cytosol)
   Genes: JHFHOD_04779

3. NADHX dehydratase (NADHXD)
   ADP + Adenosine 5'-(3-{5-[(2S)-5-carbamoyl-2-hydroxy-3,4-dihydropyridin-1-yl]-5-deoxy-?-D-ribofuranosyl} dihydrogen diphosphate) => AMP + H+ + NADH + Phosphate  (cytosol)
   Genes: JHFHOD_04779

4. NADPH hydratase (NADPHHR)
   H2O + NADPH => (R)-NADPHX  (cytosol)
   Genes: none (spontaneous)

5. NADPHX epimerase (NADPHXE)
   (R)-NADPHX <=> (S)-NADPHX  (cytosol)
   Genes: JHFHOD_04779

6. NADPHX dehydratase (NADPHXD)
   ADP + (S)-NADPHX => AMP + H+ + NADPH + Phosphate  (cytosol)
   Genes: JHFHOD_04779